A KEGG organism pathway
Organism: Corynebacterium pseudotuberculosis Cp162 (Prokaryotes > Bacteria > Actinomycetota > Corynebacterium)
The steps and any description are KEGG's general ones. This genome's genes are matched to them by orthology.

Reaction sequence 1:
(1) D-Fructose 6-phosphate <=> D-Mannose 6-phosphate. D-Mannose 6-phosphate <=> D-Fructose 6-phosphate (R00772, EC 5.3.1.8). Catalysed by mannose-6-phosphate isomerase: manA (CP162_02755).
(2) D-Mannose 6-phosphate <=> D-Mannose 1-phosphate (R01818, EC 5.4.2.8). Catalysed by phosphomannomutase: CP162_00970, CP162_02575, CP162_02745.
(3) D-Mannose 1-phosphate => GDP-mannose. GTP + D-Mannose 1-phosphate <=> Diphosphate + GDP-mannose (R00885, EC 2.7.7.13). Catalysed by mannose-1-phosphate guanylyltransferase: CP162_02720.

Further reactions:
  D-Fructose 6-phosphate => D-Fructose 1,6-bisphosphate. ATP + D-Fructose 6-phosphate <=> ADP + D-Fructose 1,6-bisphosphate (R00756, EC 2.7.1.11). Catalysed by ATP-dependent phosphofructokinase / diphosphate-dependent phosphofructokinase: CP162_06695.
  D-Fructose 1,6-bisphosphate => D-Fructose 6-phosphate. D-Fructose 1,6-bisphosphate + H2O <=> D-Fructose 6-phosphate + Orthophosphate (R00762, EC 3.1.3.11). Catalysed by fructose-1,6-bisphosphatase II: glpX (CP162_03765).
  D-Fructose 6-phosphate <=> D-Fructose 1,6-bisphosphate. Diphosphate + D-Fructose 6-phosphate <=> Orthophosphate + D-Fructose 1,6-bisphosphate (R00764, EC 2.7.1.90). Catalysed by ATP-dependent phosphofructokinase / diphosphate-dependent phosphofructokinase: CP162_06695.
  D-Fructose 1,6-bisphosphate <=> D-Glyceraldehyde 3-phosphate. D-Fructose 1,6-bisphosphate <=> Glycerone phosphate + D-Glyceraldehyde 3-phosphate (R01068, EC 4.1.2.13). Catalysed by fructose-bisphosphate aldolase, class II: fbaA (CP162_09625).
  D-Glyceraldehyde 3-phosphate <=> Glycerone phosphate (R01015, EC 5.3.1.1). Catalysed by triosephosphate isomerase (TIM): CP162_05555.
  D-Fructose 1-phosphate <=> Glycerone phosphate + D-Glyceraldehyde (R02568, EC 4.1.2.13). Catalysed by fructose-bisphosphate aldolase, class II: fbaA.
  D-Fructose 1-phosphate => D-Fructose 1,6-bisphosphate. ATP + D-Fructose 1-phosphate <=> ADP + D-Fructose 1,6-bisphosphate (R13203, EC 2.7.1.56). Catalysed by 1-phosphofructokinase: CP162_04900.
  D-Mannose => D-Mannose 6-phosphate. Protein N(pi)-phospho-L-histidine + D-Mannose <=> Protein histidine + D-Mannose 6-phosphate (R02630, EC 2.7.1.191). Catalysed by mannose PTS system EIIBCA component: CP162_04455.
  D-Allose 6-phosphate <=> D-Allulose 6-phosphate (R09030, EC 5.3.1.6). Catalysed by ribose 5-phosphate isomerase B: CP162_08190.

This pathway is Fructose and mannose metabolism - Corynebacterium pseudotuberculosis Cp162.
KEGG pathway cou00051
Class: Metabolism > Carbohydrate metabolism

Modules complete in this genome:
  GDP-Man biosynthesis, Fru-6P => GDP-Man (M01000)
